One subsystem of EMBL GEMs Megasphaera elsdenii 14 14, a genome-scale metabolic model of Megasphaera elsdenii 14 14: 108 reactions and 87 genes.
The model file names no subsystems; reactions are grouped by the subsystem or pathway that their identifiers have in BiGG, VMH, KEGG or MetaCyc, so a group may be only a fragment of its pathway.

- 4-amino-4-deoxychorismate => 4-Aminobenzoate + H+ + Pyruvate in the cytosol. 4-aminobenzoate synthase (EC 4.1.3.38), encoded by WP_014016918.1.
- Glyceraldehyde 3-phosphate + H+ + Pyruvate => CO2 + 1-deoxy-D-xylulose 5-phosphate in the cytosol. 1-deoxy-D-xylulose 5-phosphate synthase (EC 2.2.1.7), no gene assigned.
- 1-deoxy-D-xylulose 5-phosphate + H+ + NADPH => 2-C-methyl-D-erythritol 4-phosphate + NADP+ in the cytosol. 1-deoxy-D-xylulose reductoisomerase (EC 1.1.1.267), encoded by WP_054336542.1.
- 2-C-methyl-D-erythritol 4-phosphate + CTP + H+ => 4-(cytidine 5'-diphospho)-2-C-methyl-D-erythritol + Diphosphate in the cytosol. 2-C-methyl-D-erythritol 4-phosphate cytidylyltransferase (EC 2.7.7.60), encoded by WP_054336876.1.
- 4-(cytidine 5'-diphospho)-2-C-methyl-D-erythritol + ATP => 2-phospho-4-(cytidine 5'-diphospho)-2-C-methyl-D-erythritol + ADP + H+ in the cytosol. 4-(cytidine 5'-diphospho)-2-C-methyl-D-erythritol kinase (EC 2.7.1.148), encoded by WP_014015074.1.
- 2-phospho-4-(cytidine 5'-diphospho)-2-C-methyl-D-erythritol => 2-C-methyl-D-erythritol 2,4-cyclodiphosphate + CMP in the cytosol. 2-C-methyl-D-erythritol 2,4-cyclodiphosphate synthase (EC 4.6.1.12), encoded by WP_054336876.1.
- 2-C-methyl-D-erythritol 2,4-cyclodiphosphate + NADH => 1-hydroxy-2-methyl-2-(E)-butenyl 4-diphosphate + H2O + NAD+ in the cytosol. 2C-methyl-D-erythritol 2,4 cyclodiphosphate dehydratase, encoded by WP_014016743.1.
- H+ + 1-hydroxy-2-methyl-2-(E)-butenyl 4-diphosphate + NADH => Dimethylallyl diphosphate + H2O + NAD+ in the cytosol. 1-hydroxy-2-methyl-2-(E)-butenyl 4-diphosphate reductase (dmpp) (EC 1.17.1.2), encoded by WP_014015902.1.
- Dimethylallyl diphosphate + Isopentenyl diphosphate => Geranyl diphosphate + Diphosphate in the cytosol. Dimethylallyltranstransferase (EC 2.5.1.1), encoded by WP_054336278.1.
- Geranyl diphosphate + Isopentenyl diphosphate => Farnesyl diphosphate + Diphosphate in the cytosol. Geranyltranstransferase (EC 2.5.1.10), encoded by WP_054336278.1.
- Farnesyl diphosphate + 5 Isopentenyl diphosphate => All-trans-Octaprenyl diphosphate + 5 Diphosphate in the cytosol. Octaprenyl pyrophosphate synthase (EC 2.5.1.90), no gene assigned.
- 1,4-Dihydroxy-2-naphthoate + All-trans-Octaprenyl diphosphate => 2-Demethylmenaquinone 8 + CO2 + H+ + Diphosphate in the cytosol. 1,4-dihydroxy-2-naphthoate octaprenyltransferase, encoded by WP_014015612.1.
- Farnesyl diphosphate + 8 Isopentenyl diphosphate => 8 Diphosphate + Undecaprenyl diphosphate in the cytosol. Undecaprenyl diphosphate synthase (EC 2.5.1, 2.5.1.31, 2.5.1.), encoded by WP_014016747.1.
- H+ + 1-hydroxy-2-methyl-2-(E)-butenyl 4-diphosphate + NADH => H2O + Isopentenyl diphosphate + NAD+ in the cytosol. 1-hydroxy-2-methyl-2-(E)-butenyl 4-diphosphate reductase (ipdp) (EC 1.17.1.2), encoded by WP_014015902.1.
- ATP + L-Cysteine + 1-deoxy-D-xylulose 5-phosphate + L-Tyrosine => 4-Methyl-5-(2-phosphoethyl)-thiazole + L-Alanine + AMP + CO2 + H+ + H2O + Diphosphate + 4-Hydroxy-benzyl alcohol in the cytosol. Thiazole phosphate synthesis, encoded by WP_014015294.1.
- 2-Methyl-4-amino-5-hydroxymethylpyrimidine diphosphate + 4-Methyl-5-(2-phosphoethyl)-thiazole + H+ => Diphosphate + Thiamin monophosphate in the cytosol. Thiamine-phosphate diphosphorylase (EC 2.5.1.3), encoded by WP_014015296.1 or WP_014015694.1 or WP_027895729.1.
- ATP + Thiamin monophosphate => ADP + Thiamine diphosphate in the cytosol. Thiamine-phosphate kinase (EC 2.7.4.16), encoded by WP_081009440.1.
- 2 H2O + Thiamine diphosphate => H+ + 2 Phosphate + Thiamin in the cytosol. Acidphosphatase (EC 3.1.3.2), no gene assigned.
- ATP + Thiamin => ADP + H+ + Thiamin monophosphate in the cytosol. Thiamine kinase (EC 2.7.1.89), encoded by WP_014015360.1.
- 2-Demethylmenaquinol 8 + S-Adenosyl-L-methionine => S-Adenosyl-L-homocysteine + H+ + Menaquinol 8 in the cytosol. S-adenosylmethione:2-demthylmenaquinole methyltransferase (menaquinone 8) (EC 2.1.1.163), encoded by WP_054336919.1.
- 5-amino-1-(5-phospho-D-ribosyl)imidazole + H2O + NAD+ => 4-Amino-2-methyl-5-phosphomethylpyrimidine + 2 Formate + 3 H+ + NADH in the cytosol. 4-amino-2-methyl-5-phosphomethylpyrimidine synthetase, encoded by WP_014016543.1.
- 4-Amino-2-methyl-5-phosphomethylpyrimidine + ATP => 2-Methyl-4-amino-5-hydroxymethylpyrimidine diphosphate + ADP in the cytosol. Phosphomethylpyrimidine kinase (EC 2.7.4.7), encoded by WP_014015694.1.
- L-Aspartate + Fumarate => H+ + Iminoaspartate + Succinate in the cytosol. L-aspartate oxidase (EC 1.5.99), no gene assigned.
- Dihydroxyacetone phosphate + Iminoaspartate => 2 H2O + Phosphate + Quinolinate in the cytosol. Quinolinate synthase (EC 2.5.1.72), encoded by WP_054336341.1.
- 2 H+ + 5-Phospho-alpha-D-ribose 1-diphosphate + Quinolinate => CO2 + Nicotinate D-ribonucleotide + Diphosphate in the cytosol. Nicotinate-nucleotide diphosphorylase (carboxylating) (EC 2.4.2.19), encoded by WP_054336343.1.
- Dethiobiotin + 2 Sulfur <=> Biotin + Hydrogen sulfide in the cytosol. Biotin synthase (EC 2.8.1.6), encoded by WP_054335907.1.
- S-Adenosyl-L-methionine + Dethiobiotin + Sulfur => Biotin + 5'-Deoxyadenosine + H+ + L-Methionine in the cytosol. Biotin synthase (EC 2.8.1.6), encoded by WP_054336467.1.
- 5'-Deoxyadenosine + H2O => 5'-deoxyribose + Adenine in the cytosol. 5'-deoxyadenosine nuclosidase, no gene assigned.
- Chorismate => 4-Hydroxybenzoate + Pyruvate in the cytosol. Chorismate pyruvate lyase (EC 4.1.3.40), encoded by WP_027894983.1.
- GTP + H2O => Cyclic pyranopterin monophosphate + Diphosphate in the cytosol. Cyclic pyranopterin monophosphate synthase (EC 4.1.99.18), encoded by WP_022497237.1 and WP_054336122.1.
- Cyclic pyranopterin monophosphate + Cu2+ + 2 MoaD Protein with thiocarboxylate => 5 H+ + 2 MoaD Protein with carboxylate + Molybdopterin in the cytosol. Molybdopterin synthase, no gene assigned.
- ATP + H+ + MoaD Protein with carboxylate => MoaD Protein with bound AMP + Diphosphate in the cytosol. Molybdopterin synthase sulfurylase, encoded by WP_022497164.1 or WP_022497165.1.
- IscS with bound sulfur + MoaD Protein with bound AMP + NADH => AMP + IscS sulfur acceptor protein + MoaD Protein with thiocarboxylate + NAD+ in the cytosol. MoaD sulfuration (nadh, assumed), no gene assigned.
- L-Cysteine + IscS sulfur acceptor protein => L-Alanine + IscS with bound sulfur in the cytosol. ISC Cysteine desulfuration, encoded by WP_054336459.1.
- [2Fe-1S] desulfurated iron-sulfur cluster + IscS with bound sulfur + IscU scaffold protein => 4 H+ + IscS sulfur acceptor protein + IscU with bound [2Fe-2S] cluster in the cytosol. ISC [2Fe-2S] regeneration, encoded by WP_022498193.1 and WP_054336459.1.
- 4 H+ + IscU with bound [2Fe-2S] cluster => [2Fe-2S] iron-sulfur cluster + IscU scaffold protein in the cytosol. ISC [2Fe-2S] Transfer, no gene assigned.
- [2Fe-2S] iron-sulfur cluster + S-Adenosyl-L-methionine + Dethiobiotin => [2Fe-1S] desulfurated iron-sulfur cluster + Biotin + 5'-Deoxyadenosine + H+ + L-Methionine in the cytosol. Biotin synthase, encoded by WP_054336467.1.
- ATP + H+ + Molybdopterin => Adenylated molybdopterin + Diphosphate in the cytosol. Molybdopterin adenylyltransferase (EC 2.7.7.75), encoded by WP_014015954.1.
- Molybdenum cofactor + Adenylated molybdopterin => AMP + Bis-molybdenum cofactor + Cu2+ in the cytosol. Bis-molybdenum cofactor synthase, encoded by WP_054336117.1.
- Bis-molybdenum cofactor + GTP + H+ => Bis-molybdopterin mono-guanine dinucleotide + Diphosphate in the cytosol. Bis-molybdopterin guanine dinucleotide synthase (single GDP), encoded by WP_022497234.1 or WP_054336116.1.
- Bis-molybdopterin mono-guanine dinucleotide + GTP + H+ => Bis-molybdopterin guanine dinucleotide + Diphosphate in the cytosol. Bis-molybdopterin guanine dinucleotide synthase, encoded by WP_022497234.1 or WP_054336116.1.
- 2 H+ + Molybdate + Adenylated molybdopterin => AMP + Cu2+ + H2O + Molybdenum cofactor in the cytosol. Molybdenum cofactor synthase, encoded by WP_054336117.1.
- D-Ribulose 5-phosphate => 3,4-dihydroxy-2-butanone 4-phosphate + Formate + H+ in the cytosol. 3,4-Dihydroxy-2-butanone-4-phosphate synthase (EC 4.1.99.12), encoded by WP_054335872.1.
- 4-(1-D-Ribitylamino)-5-aminouracil + 3,4-dihydroxy-2-butanone 4-phosphate => 6,7-Dimethyl-8-(1-D-ribityl)lumazine + 2 H2O + Phosphate in the cytosol. Riboflavin synthase (EC 2.5.1.78), encoded by WP_014016697.1 or (WP_014016697.1 and WP_054336556.1).
- 2 6,7-Dimethyl-8-(1-D-ribityl)lumazine => 4-(1-D-Ribitylamino)-5-aminouracil + Riboflavin in the cytosol. Riboflavin synthase (EC 2.5.1.9), encoded by WP_054336556.1 or (WP_014016697.1 and WP_054336556.1).
- ATP + Riboflavin => ADP + FMN + H+ in the cytosol. Riboflavin kinase (EC 2.7.1.26), encoded by WP_054336860.1.
- ATP + FMN + H+ => FAD + Diphosphate in the cytosol. FMN adenylyltransferase (EC 2.7.7.2), encoded by WP_054336860.1.
- FMN + H+ + NADPH => Reduced FMN + NADP+ in the cytosol. FMN reductase (EC 1.5.1.39), encoded by WP_054336503.1.
- ATP + Dihydropteroate + L-Glutamate => ADP + 7,8-Dihydrofolate + H+ + Phosphate in the cytosol. Dihydrofolate synthase (EC 6.3.2.17), no gene assigned.
- 7,8-Dihydrofolate + H+ + NADPH <=> NADP+ + 5,6,7,8-Tetrahydrofolate in the cytosol. Dihydrofolate reductase (EC 1.5.1.3), encoded by WP_036204773.1.
- D-Erythrose 4-phosphate + H2O + NAD+ <=> 4-Phospho-D-erythronate + 2 H+ + NADH in the cytosol. Erythrose 4-phosphate dehydrogenase (EC 1.2.1.72), encoded by WP_054336209.1.
- 4-Phospho-D-erythronate + NAD+ <=> H+ + NADH + 2-Oxo-3-hydroxy-4-phosphobutanoate in the cytosol. Erythronate 4-phosphate (4per) dehydrogenase (EC 1.1.1.290), encoded by WP_014015179.1.
- L-Glutamate + 2-Oxo-3-hydroxy-4-phosphobutanoate <=> 2-Oxoglutarate + O-Phospho-4-hydroxy-L-threonine in the cytosol. O-Phospho-4-hydroxy-L-threonine:2-oxoglutarate aminotransferase (EC 2.6.1.52), no gene assigned.
- H2O + O-Phospho-4-hydroxy-L-threonine => 4-Hydroxy-L-threonine + Phosphate in the cytosol. 4-Hydroxy-L-threonine synthase (EC 4.2.3.1), encoded by WP_014016532.1.
- 4-Hydroxy-L-threonine + ATP => ADP + H+ + O-Phospho-4-hydroxy-L-threonine in the cytosol. 4-Hydroxy-L-threonine kinase (EC 2.7.1), no gene assigned.
- FAD + H+ + NADH => FADH2 + NAD+ in the cytosol. FAD reductase (EC 1.5.1.45), encoded by WP_054335887.1.
- ATP + GDP => AMP + H+ + Guanosine 3',5'-bis(diphosphate) in the cytosol. GDP diphosphokinase (EC 2.7.6.5), encoded by WP_080712300.1.
- H2O + Guanosine 3',5'-bis(diphosphate) => GDP + Diphosphate in the cytosol. Guanosine-3',5'-bis(diphosphate) 3'-diphosphatase (EC 3.1.7.2), encoded by WP_014016739.1 or WP_080712300.1.
- Oxidized glutathione + H+ + NADPH <=> 2 Reduced glutathione + NADP+ in the cytosol. Glutathione oxidoreductase (EC 1.8.1.7), encoded by WP_054336410.1.
- GTP + H2O => 2-Amino-4-hydroxy-6-(erythro-1,2,3-trihydroxypropyl)dihydropteridine triphosphate + Formate + H+ in the cytosol. GTP cyclohydrolase I (EC 3.5.4.16), encoded by WP_022497344.1 or WP_027895099.1.
- 2-Amino-4-hydroxy-6-(erythro-1,2,3-trihydroxypropyl)dihydropteridine triphosphate + H2O => Dihydroneopterin monophosphate + H+ + Diphosphate in the cytosol. Dihydroneopterin triphosphate pyrophosphatase (EC 3.6.1.67), encoded by WP_054336859.1 or WP_071884193.1.
- Dihydroneopterin monophosphate + H2O => Dihydroneopterin + Phosphate in the cytosol. Dihydroneopterin monophosphate dephosphorylase (EC 3.6.1.-), encoded by WP_054336176.1 or WP_054336409.1 or WP_054336859.1.
- GTP + 3 H2O => 2,5-Diamino-6-(ribosylamino)-4-(3H)-pyrimidinone 5'-phosphate + Formate + 2 H+ + Diphosphate in the cytosol. GTP cyclohydrolase II (25drapp) (EC 3.5.4.25), encoded by WP_054335872.1.
- 2,5-Diamino-6-(ribosylamino)-4-(3H)-pyrimidinone 5'-phosphate + H+ + H2O => 5-Amino-6-(5'-phosphoribosylamino)uracil + Ammonium in the cytosol. Diaminohydroxyphosphoribosylaminopryrimidine deaminase (25drapp) (EC 3.5.4.26), encoded by WP_054336555.1.
- 5-Amino-6-(5'-phosphoribosylamino)uracil + H+ + NADPH => 5-Amino-6-(5'-phosphoribitylamino)uracil + NADP+ in the cytosol. 5-amino-6-(5-phosphoribosylamino)uracil reductase (EC 1.1.1.193), encoded by WP_054336555.1.
- 5-Amino-6-(5'-phosphoribitylamino)uracil + H2O => 4-(1-D-Ribitylamino)-5-aminouracil + Phosphate in the cytosol. Pyrimidine phosphatase (EC 3.1.3.-), no gene assigned.
- ATP + GTP => AMP + Guanosine 3'-diphosphate 5'-triphosphate + H+ in the cytosol. GTP diphosphokinase (EC 2.7.6.5), encoded by WP_022497101.1 or WP_022497257.1 or WP_080712300.1.
- Guanosine 3'-diphosphate 5'-triphosphate + H2O => GTP + Diphosphate in the cytosol. Guanosine 3'-diphosphate 5'-triphosphate 3'-diphosphatase (EC 3.1.7.2), encoded by WP_014016739.1 or WP_080712300.1.
- 4-Methyl-5-(2-hydroxyethyl)-thiazole + ATP => 4-Methyl-5-(2-phosphoethyl)-thiazole + ADP + H+ in the cytosol. Hydroxyethylthiazole kinase (EC 2.7.1.50), encoded by WP_014017054.1 or WP_054335887.1.
- 4-Amino-5-hydroxymethyl-2-methylpyrimidine + ATP => 4-Amino-2-methyl-5-phosphomethylpyrimidine + ADP + H+ in the cytosol. Hydroxymethylpyrimidine kinase (ATP) (EC 2.7.1.49), encoded by WP_014015694.1 or WP_036202728.1.
- 3-Methyl-2-oxobutanoate + H2O + 5,10-Methylenetetrahydrofolate => 2-Dehydropantoate + 5,6,7,8-Tetrahydrofolate in the cytosol. 3-methyl-2-oxobutanoate hydroxymethyltransferase (EC 2.1.2.11), encoded by WP_014017104.1.
- 2-Dehydropantoate + H+ + NADPH => NADP+ + (R)-Pantoate in the cytosol. 2-dehydropantoate 2-reductase (EC 1.1.1.169), encoded by WP_014015285.1 or WP_014015626.1 or WP_054336984.1.
- Beta-Alanine + ATP + (R)-Pantoate => AMP + H+ + (R)-Pantothenate + Diphosphate in the cytosol. Pantothenate synthase (EC 6.3.2.1), encoded by WP_054336064.1.
- ATP + (R)-Pantothenate => D-4'-Phosphopantothenate + ADP + H+ in the cytosol. Pantothenate kinase (EC 2.7.1.33), encoded by WP_014015105.1.
- D-4'-Phosphopantothenate + CTP + L-Cysteine => N-((R)-4-Phosphopantothenoyl)-L-cysteine + CMP + H+ + Diphosphate in the cytosol. Phosphopantothenate-cysteine ligase (EC 6.3.2.5), encoded by WP_027894639.1.
- N-((R)-4-Phosphopantothenoyl)-L-cysteine + H+ => CO2 + Pantetheine 4'-phosphate in the cytosol. Phosphopantothenoylcysteine decarboxylase (EC 4.1.1.36), encoded by WP_027894639.1.
- ATP + H+ + Pantetheine 4'-phosphate => Dephospho-CoA + Diphosphate in the cytosol. Pantetheine-phosphate adenylyltransferase (EC 2.7.7.3), encoded by WP_054336247.1.
- ATP + Dephospho-CoA => ADP + CoA + H+ in the cytosol. Dephospho-CoA kinase (EC 2.7.1.24), encoded by WP_054336863.1.
- H2O + NAD+ => AMP + 2 H+ + NMN in the cytosol. NAD diphosphatase (EC 3.6.1.9), encoded by WP_054336253.1 or WP_054336470.1.
- ATP + NAD+ => ADP + H+ + NADP+ in the cytosol. NAD kinase (EC 2.7.1.23), encoded by WP_022498329.1.
- ATP + Deamino-NAD+ + Ammonium => AMP + H+ + NAD+ + Diphosphate in the cytosol. NAD synthase (nh3) (EC 6.3.1.5), encoded by WP_054336368.1.
- H2O + Nicotinamide => Nicotinate + Ammonium in the cytosol. Nicotinamidase (EC 3.5.1.19), encoded by WP_054335966.1.
- O-Succinylbenzoyl-CoA => CoA + 1,4-Dihydroxy-2-naphthoate in the cytosol. Naphthoate synthase (EC 4.1.3.36), no gene assigned.
- ATP + N Ribosylnicotinamide C11H15N2O5 => ADP + H+ + NMN in the cytosol. Ribosylnicotinamide kinase (EC 2.7.1.22), encoded by WP_054337024.1.
- D-Alanine + Pyridoxal 5'-phosphate => Pyridoxamine 5'-phosphate + Pyruvate in the cytosol. D-alanine transaminase, no gene assigned.
- H2O + Pyridoxamine 5'-phosphate => Phosphate + Pyridoxamine in the cytosol. Hypothetical enyme (EC 3.1.3.74), encoded by WP_014015032.1.
- ATP + Pyridoxamine => ADP + H+ + Pyridoxamine 5'-phosphate in the cytosol. Pyridoxamine kinase (EC 2.7.1.35), encoded by WP_036202728.1.
- H2O + O2 + Pyridoxamine 5'-phosphate => Hydrogen peroxide + Ammonium + Pyridoxal 5'-phosphate in the cytosol. Pyridoxamine 5'-phosphate oxidase (EC 1.4.3.5), encoded by WP_054336378.1.
- H2O + Pyridoxal 5'-phosphate => Phosphate + Pyridoxal in the cytosol. Pyridoxal 5-phosphate phosphatase (EC 3.1.3.74), encoded by WP_014015032.1 or WP_014016786.1 or WP_041647369.1.
- ATP + Pyridoxal => ADP + H+ + Pyridoxal 5'-phosphate in the cytosol. Pyridoxal kinase (EC 2.7.1.35), encoded by WP_036202728.1.
- Coproporphyrinogen III + 2 H+ + O2 => 2 CO2 + 2 H2O + Protoporphyrinogen IX in the cytosol. Coproporphyrinogen oxidase (O2 required) (EC 1.3.3.3), encoded by WP_054336405.1 or WP_054336462.1.
- 1.5 O2 + Protoporphyrinogen IX => 3 H2O + Protoporphyrin in the cytosol. Protoporphyrinogen oxidase (aerobic) (EC 1.3.3.4), encoded by WP_054335803.1.
- Fe2+ + Protoporphyrin => 2 H+ + Protoheme in the cytosol. Ferrochelatase (EC 4.99.1.1), no gene assigned.
- 2 [4Fe-4S] iron-sulfur cluster + 2 H+ + Hydrogen peroxide => 2 [3Fe-4S] damaged iron-sulfur cluster + 2 Fe3+ + 2 H2O in the cytosol. Iron-sulfur cluster damage (peroxide, spontaneous), spontaneous (no gene).
- [3Fe-4S] damaged iron-sulfur cluster + Fe2+ => [4Fe-4S] iron-sulfur cluster in the cytosol. Iron-sulfur cluster repair, encoded by WP_054336999.1.
- L-Glutamate 1-semialdehyde <=> 5-Amino-4-oxopentanoate in the cytosol. Glutamate-1-semialdehyde aminotransferase (EC 5.4.3.8), encoded by WP_054336497.1.
- 2 5-Amino-4-oxopentanoate => H+ + 2 H2O + Porphobilinogen in the cytosol. Porphobilinogen synthase (EC 4.2.1.24), encoded by WP_054336499.1.
- H2O + 4 Porphobilinogen => Hydroxymethylbilane + 4 Ammonium in the cytosol. Hydroxymethylbilane synthase (EC 4.3.1.8), encoded by WP_054336501.1.
- Hydroxymethylbilane => H2O + Uroporphyrinogen III in the cytosol. Uroporphyrinogen-III synthase (EC 4.2.1.75), encoded by WP_054336500.1.
- 2 S-Adenosyl-L-methionine + Uroporphyrinogen III => 2 S-Adenosyl-L-homocysteine + Dihydrosirohydrochlorin + H+ in the cytosol. Uroporphyrinogen methyltransferase (EC 2.1.1.107), encoded by WP_054336500.1 or WP_054336502.1.
- Dihydrosirohydrochlorin + NAD+ => H+ + NADH + Sirohydrochlorin in the cytosol. Sirohydrochlorin dehydrogenase (NAD) (EC 1.3.1.76), encoded by WP_054336502.1.
- Fe2+ + Sirohydrochlorin => 3 H+ + Siroheme in the cytosol. Sirohydrochlorin ferrochelatase (EC 4.99.1.4), encoded by WP_054336502.1.
- 4 H+ + Uroporphyrinogen III => 4 CO2 + Coproporphyrinogen III in the cytosol. Uroporphyrinogen decarboxylase (uroporphyrinogen III) (EC 4.1.1.37), no gene assigned.
- L-Glutamyl-tRNA(Glu) + H+ + NADPH => L-Glutamate 1-semialdehyde + NADP+ + TRNA (Glu) in the cytosol. Glutamyl-tRNA reductase (EC 1.2.1.70), encoded by WP_054336498.1.
- ATP + L-Glutamate + TRNA (Glu) => AMP + L-Glutamyl-tRNA(Glu) + Diphosphate in the cytosol. Glutamyl-tRNA synthetase (EC 6.1.1.24), encoded by WP_054336325.1 or WP_054336875.1.
- O2 + Pyridoxine 5'-phosphate => Hydrogen peroxide + Pyridoxal 5'-phosphate in the cytosol. Pyridoxine 5'-phosphate oxidase (EC 1.4.3.5), encoded by WP_054336378.1.
- H2O + Pyridoxine 5'-phosphate => Phosphate + Pyridoxine in the cytosol. Pyridoxine 5-phosphate phosphatase (EC 3.1.3.74), encoded by WP_014015032.1 or WP_041647369.1.
- ATP + Pyridoxine => ADP + H+ + Pyridoxine 5'-phosphate in the cytosol. Pyridoxine kinase (EC 2.7.1.35), encoded by WP_036202728.1.

Subsystem: Cofactor and Prosthetic Group Biosynthesis